One subsystem of Gut microbiome atlas model msp_0048, a genome-scale metabolic model of [Eubacterium] sp. CAG:38 (metagenomic species pangenome msp_0048): 11 reactions.
The model file names no subsystems; reactions are grouped by the subsystem or pathway that their identifiers have in BiGG, VMH, KEGG or MetaCyc, so a group may be only a fragment of its pathway.

- NAD + CoA + Acetaldehyde → NADH + Acetyl-CoA + H+ in the cytosol. acetaldehyde:NAD+ oxidoreductase (CoA-acetylating) (EC 1.2.1.10), no gene assigned.
- 2-Oxoglutarate + L-Phenylalanine ⇌ L-Glutamate + Phenylpyruvate in the cytosol. L-Phenylalanine:2-oxoglutarate aminotransferase (EC 2.6.1.1, 2.6.1.1, 2.6.1.9, 2.6.1.5, 2.6.1.57, 2.6.1.58, 2.6.1.9), no gene assigned.
- Pyruvate + Acetaldehyde ⇌ 4-Hydroxy-2-oxovalerate in the cytosol. 4-hydroxy-2-oxopentanoate pyruvate-lyase (EC 4.1.3.39), no gene assigned.
- CoA + 3-Oxoadipyl-CoA → Acetyl-CoA + Succinyl-CoA in the cytosol. Succinyl-CoA:acetyl-CoA C-acyltransferase (EC 2.3.1.16, 2.3.1.174), no gene assigned.
- H2O + Hippurate ⇌ Glycine + Benzoate in the cytosol. N-Benzoylglycine amidohydrolase (EC 3.5.1.32), no gene assigned.
- S-Adenosyl-L-methionine + Caffeoyl-CoA → S-Adenosyl-homocysteine + H+ + Feruloyl-CoA in the cytosol. S-Adenosyl-L-methionine:caffeoyl-CoA 3-O-methyltransferase (EC 2.1.1.104), no gene assigned.
- NADH + H+ + (E)-Cinnamate → NAD + Phenylpropanoate in the cytosol. Phenylpropanoate:NAD+ delta2-oxidoreductase (EC 1.3.1.31), no gene assigned.
- NAD + CoA + Benzoylformate → NADH + CO2 + Benzoyl-CoA in the cytosol. Phenylglyoxylate:NAD+ oxidoreductase (EC 1.2.1.58), no gene assigned.
- H2O + H+ + 2-Phenylacetamide ⇌ NH3 + PACT in the cytosol. 2-phenylacetamide amidohydrolase (EC 3.5.1.4), no gene assigned.
- ATP + CoA + PACT → PPi + AMP + Phenylacetyl-CoA in the cytosol. Phenylacetate:CoA ligase (EC 6.2.1.30), no gene assigned.
- NADH + H+ + 3-Oxoadipyl-CoA → NAD + (3S)-3-Hydroxyadipyl-CoA in the cytosol. (S)-3-hydroxyacyl-CoA:NAD+ oxidoreductase (EC 1.1.1.35), no gene assigned.

Subsystem: Phenylalanine metabolism